Pathway: Terpenoid backbone biosynthesis - Caulobacter sp. NIBR1757
KEGG pathway caub00900
Organism: Caulobacter sp. NIBR1757 (Prokaryotes > Bacteria > Alphaproteobacteria > Caulobacter)
Projected from a reference pathway through KEGG orthologs, so not all of it need apply to this organism.
Only part of this genome's gene assignments is listed here.
Class: Metabolism > Metabolism of terpenoids and polyketides

Terpenoids, also known as isoprenoids, are a large class of natural products consisting of isoprene (C5) units. There are two biosynthetic pathways, the mevalonate pathway and the non-mevalonate pathway or the MEP/DOXP pathway, for the terpenoid building blocks: isopentenyl diphosphate (IPP) and dimethylallyl diphosphate (DMAPP). The action of prenyltransferases then generates higher-order building blocks: geranyl diphosphate (GPP), farsenyl diphosphate (FPP), and geranylgeranyl diphosphate (GGPP), which are the precursors of monoterpenoids (C10), sesquiterpenoids (C15), and diterpenoids (C20), respectively. Condensation of these building blocks gives rise to the precursors of sterols (C30) and carotenoids (C40). The MEP/DOXP pathway is absent in higher animals and fungi, but in green plants the MEP/DOXP and mevalonate pathways co-exist in separate cellular compartments. The MEP/DOXP pathway, operating in the plastids, is responsible for the formation of essential oil monoterpenes and linalyl acetate, some sesquiterpenes, diterpenes, and carotenoids and phytol. The mevalonate pathway, operating in the cytosol, gives rise to triterpenes, sterols, and most sesquiterpenes.

## C5 isoprenoid biosynthesis, non-mevalonate pathway (module M00096, partly present)
(1) D-Glyceraldehyde 3-phosphate + Pyruvate <=> 1-Deoxy-D-xylulose 5-phosphate. Pyruvate + D-Glyceraldehyde 3-phosphate <=> 1-Deoxy-D-xylulose 5-phosphate + CO2 (R05636, EC 2.2.1.7). Catalysed by 1-deoxy-D-xylulose-5-phosphate synthase: dxs_1 (AMEJIAPC_01538).
(2) 1-Deoxy-D-xylulose 5-phosphate => 2-C-Methyl-D-erythritol 4-phosphate. 2-C-Methyl-D-erythritol 4-phosphate + NADP+ <=> 1-Deoxy-D-xylulose 5-phosphate + NADPH + H+ (R05688, EC 1.1.1.267). Catalysed by 1-deoxy-D-xylulose-5-phosphate reductoisomerase: dxr (AMEJIAPC_01681).
(3) 2-C-Methyl-D-erythritol 4-phosphate => 4-(Cytidine 5'-diphospho)-2-C-methyl-D-erythritol. 2-C-Methyl-D-erythritol 4-phosphate + CTP <=> 4-(Cytidine 5'-diphospho)-2-C-methyl-D-erythritol + Diphosphate (R05633, EC 2.7.7.60). Catalysed by 2-C-methyl-D-erythritol 4-phosphate cytidylyltransferase / 2-C-methyl-D-erythritol 2,4-cyclodiphosphate synthase: ispDF (AMEJIAPC_02308).
(4) 4-(Cytidine 5'-diphospho)-2-C-methyl-D-erythritol => 2-Phospho-4-(cytidine 5'-diphospho)-2-C-methyl-D-erythritol. 4-(Cytidine 5'-diphospho)-2-C-methyl-D-erythritol + ATP <=> 2-Phospho-4-(cytidine 5'-diphospho)-2-C-methyl-D-erythritol + ADP (R05634, EC 2.7.1.148). Catalysed by 4-diphosphocytidyl-2-C-methyl-D-erythritol kinase: ispE (AMEJIAPC_03039).
(5) 2-Phospho-4-(cytidine 5'-diphospho)-2-C-methyl-D-erythritol => 2-C-Methyl-D-erythritol 2,4-cyclodiphosphate. 2-Phospho-4-(cytidine 5'-diphospho)-2-C-methyl-D-erythritol <=> 2-C-Methyl-D-erythritol 2,4-cyclodiphosphate + CMP (R05637, EC 4.6.1.12). Catalysed by 2-C-methyl-D-erythritol 4-phosphate cytidylyltransferase / 2-C-methyl-D-erythritol 2,4-cyclodiphosphate synthase: ispDF.
(6) 2-C-Methyl-D-erythritol 2,4-cyclodiphosphate => 1-Hydroxy-2-methyl-2-butenyl 4-diphosphate. 2-C-Methyl-D-erythritol 2,4-cyclodiphosphate + 2 Reduced ferredoxin <=> 1-Hydroxy-2-methyl-2-butenyl 4-diphosphate + H2O + 2 Oxidized ferredoxin (R08689, EC 1.17.7.1). Catalysed by (E)-4-hydroxy-3-methylbut-2-enyl-diphosphate synthase: ispG (AMEJIAPC_03258). Alternatively: 1-Hydroxy-2-methyl-2-butenyl 4-diphosphate + H2O + Oxidized flavodoxin <=> 2-C-Methyl-D-erythritol 2,4-cyclodiphosphate + Reduced flavodoxin (R10859, EC 1.17.7.3). Catalysed by (E)-4-hydroxy-3-methylbut-2-enyl-diphosphate synthase: ispG.
(7) 1-Hydroxy-2-methyl-2-butenyl 4-diphosphate => Isopentenyl diphosphate. 1-Hydroxy-2-methyl-2-butenyl 4-diphosphate + 2 Reduced ferredoxin + 2 H+ <=> Isopentenyl diphosphate + 2 Oxidized ferredoxin + H2O (R05884, EC 1.17.7.4). Catalysed by 4-hydroxy-3-methylbut-2-en-1-yl diphosphate reductase: ispH (AMEJIAPC_03926).
(8) Isopentenyl diphosphate <=> Dimethylallyl diphosphate. Reaction R01123.

## C10-C20 isoprenoid biosynthesis, bacteria (module M00364, partly present)
(1) Dimethylallyl diphosphate + Isopentenyl diphosphate => Geranyl diphosphate. Dimethylallyl diphosphate + Isopentenyl diphosphate <=> Diphosphate + Geranyl diphosphate (R01658, EC 2.5.1.1). Catalysed by farnesyl diphosphate synthase: AMEJIAPC_01536.
(2) Geranyl diphosphate + Isopentenyl diphosphate => trans,trans-Farnesyl diphosphate. Geranyl diphosphate + Isopentenyl diphosphate <=> Diphosphate + trans,trans-Farnesyl diphosphate (R02003, EC 2.5.1.10). Catalysed by farnesyl diphosphate synthase: AMEJIAPC_01536.
(3) trans,trans-Farnesyl diphosphate + Isopentenyl diphosphate => Geranylgeranyl diphosphate. Reaction R02061.

## Further reactions
* Acetyl-CoA <=> Acetoacetyl-CoA. 2 Acetyl-CoA <=> CoA + Acetoacetyl-CoA (R00238, EC 2.3.1.9). Catalysed by acetyl-CoA C-acetyltransferase: phaA_1 (AMEJIAPC_01170), fadA_4 (AMEJIAPC_03786).
* trans-Anhydromevalonate 5-phosphate => Isopentenyl phosphate. trans-Anhydromevalonate 5-phosphate <=> Isopentenyl phosphate + CO2 (R12895, EC 4.1.1.126). Catalysed by flavin prenyltransferase: ubiX (AMEJIAPC_00924).
* 1-Hydroxy-2-methyl-2-butenyl 4-diphosphate => Dimethylallyl diphosphate. Dimethylallyl diphosphate + 2 Oxidized ferredoxin + H2O <=> 1-Hydroxy-2-methyl-2-butenyl 4-diphosphate + 2 Reduced ferredoxin + 2 H+ (R08210, EC 1.17.7.4). Catalysed by 4-hydroxy-3-methylbut-2-en-1-yl diphosphate reductase: ispH.
* trans,trans-Farnesyl diphosphate => di-trans,poly-cis-Undecaprenyl diphosphate. trans,trans-Farnesyl diphosphate + 8 Isopentenyl diphosphate <=> di-trans,poly-cis-Undecaprenyl diphosphate + 8 Diphosphate (R06447, EC 2.5.1.31). Catalysed by undecaprenyl diphosphate synthase: uppS (AMEJIAPC_01679).
* trans,trans-Farnesyl diphosphate => all-trans-Octaprenyl diphosphate. trans,trans-Farnesyl diphosphate + 5 Isopentenyl diphosphate <=> all-trans-Octaprenyl diphosphate + 5 Diphosphate (R09248, EC 2.5.1.90). Catalysed by octaprenyl-diphosphate synthase: ispB (AMEJIAPC_01299).
